Histidine metabolism in Intrasporangium chromatireducens Q5-1
Subsystem of 584657.9 (emmamglass/ProbioticsAndWomensHealth), a genome-scale metabolic model of Intrasporangium chromatireducens Q5-1. It holds 15 reactions and 27 genes.
The model file names no subsystems; reactions are grouped by the subsystem or pathway that their identifiers have in BiGG, VMH, KEGG or MetaCyc, so a group may be only a fragment of its pathway.
Identifiers like strr:EKD16_16285 are KEGG genes, often of other species, which seem to stand in for this genome's matching genes.

1. 4-imidazolone-5-propanoate amidohydrolase, EC 3.5.2.7
   4-Imidazolone-5-propanoate + H2O → N-Formimino-L-glutamate  (cytosol)
   Genes: strr:EKD16_16285 or lyj:FKV23_05120 or ica:Intca_3334 or nda:Ndas_2997

2. N-Formimino-L-glutamate iminohydrolase, EC 3.5.3.13
   H2O + N-Formimino-L-glutamate ⇌ N-Formyl-L-glutamate + NH3  (cytosol)
   Genes: ccx:COCOR_00958

3. Imidazole acetaldehyde:NAD+ oxidoreductase, EC 1.2.1.3
   Imidazole acetaldehyde + H2O + NAD ⇌ 4-Imidazoleacetate + NADH + 2 H+  (cytosol)
   Genes: nml:Namu_1348 or rop:ROP_pROB02-01220 or ica:Intca_1221 or mauu:NCTC10437_04807 or ica:Intca_2146 or gob:Gobs_1939 or msa:Mycsm_04699

4. Phosphoribosyladenosine Triphosphate:Pyrophosphate Phosphoribosyltransferase, EC 2.4.2.17
   ATP + PRPP → PPi + H+ + Phosphoribosyl-ATP  (cytosol)
   Genes: ica:Intca_1626

5. Phosphoribosyl-Atp Pyrophosphatase, EC 3.6.1.31
   Phosphoribosyl-ATP + H2O → Phosphoribosyl-AMP + PPi + 2 H+  (cytosol)
   Genes: ica:Intca_1625

6. 1-(5-phospho-D-ribosyl)-AMP 1,6-hydrolase, EC 3.5.4.19
   H2O + Phosphoribosyl-AMP ⇌ phosphoribosylformiminoaicar-phosphate  (cytosol)
   Genes: ica:Intca_1636

7. 1-(5-Phosphoribosyl)-5-[(5-Phosphoribosylamino)Methylideneamino]Imidazole-4-Carboxamide Ketol-Isomerase, EC 5.3.1.16
   phosphoribosylformiminoaicar-phosphate ⇌ phosphoribulosylformimino-AICAR-phosphate  (cytosol)
   Genes: nag:AArcMg_0372

8. GLUTAMIDOTRANS-RXN, EC 2.4.2.-, 4.1.3.-, 4.3.2.10
   phosphoribulosylformimino-AICAR-phosphate + L-Glutamine → D-erythro-imidazol-glycerol-phosphate + AICAR + L-Glutamate + H+  (cytosol)
   Genes: rsy:RSUY_05230 or ica:Intca_1631 or ica:Intca_1541

9. 5-Amino-2-oxopentanoate:2-oxoglutarate aminotransferase, EC 2.6.1.9
   imidazole acetol-phosphate + L-Glutamate ⇌ L-histidinol-phosphate + 2-Oxoglutarate  (cytosol)
   Genes: ica:Intca_0247 or cku:UL82_00420 or ica:Intca_1539

10. HISTIDPHOS-RXN, EC 3.1.3.15
   H2O + L-histidinol-phosphate → L-Histidinol + Phosphate  (cytosol)
   Genes: ica:Intca_2535

11. Histidinol dehydrogenase, EC 1.1.1.23
   NAD + L-Histidinol ⇌ NADH + H+ + L-Histidinal  (cytosol)
   Genes: ica:Intca_1538

12. Histidinal dehydrogenase, EC 1.1.1.23
   L-Histidinal + H2O + NAD ⇌ NADH + 2 H+ + L-Histidine  (cytosol)
   Genes: ica:Intca_1538

13. L-Histidine Ammonia-Lyase (Urocanate-Forming), EC 4.3.1.3
   L-Histidine → Urocanate + NH3  (cytosol)
   Genes: ica:Intca_3340

14. 4,5-Dihydro-4-oxo-5-imidazolepropanoate hydro-lyase, EC 4.2.1.49
   4-Imidazolone-5-propanoate ⇌ H2O + Urocanate  (cytosol)
   Genes: ica:Intca_3339

15. D-erythro-1-(Imidazol-4-yl)glycerol 3-phosphate hydro-lyase, EC 4.2.1.19
   D-erythro-imidazol-glycerol-phosphate → H2O + imidazole acetol-phosphate  (cytosol)
   Genes: ica:Intca_1540